AGORA2 Escherichia coli 3 4870: Cell wall biosynthesis
Organism: Escherichia coli 3 4870
39 reactions and 36 genes.

1. R07384 (CDPEAS)
   CMP + 2 H+ + Plasmenylethanolamine <-> 1-Alkenyl-2-acylglycerol + CDP-ethanolamine(1-)  (cytosol)
   Genes: WP_000964134.1 or BC29_RS23365
   MetaNetX MNXR17268

2. Ethanolamine ammonia-lyase (ETHAAL), EC 4.3.1.7
   Ethanolamine -> Acetaldehyde + Ammonium  (cytosol)
   Genes: (BC29_RS09220 or WP_000769961.1) or BC29_RS09225 or (BC29_RS16770 or WP_000423729.1)
   Rhea 15316; KEGG R00749; MetaNetX MNXR97968

3. Ethanolamine phosphorylase (ETHAP), EC 4.99.1.-
   Ethanolamine + phosphate -> (2-Aminoethyl)phosphonate + Hydrogen peroxide  (cytosol)
   Genes: BC29_RS05120
   MetaNetX MNXR15609

4. glucosamine-1-phosphate N-acetyltransferase (G1PACT), EC 2.3.1.157
   Acetyl-CoA + D-Glucosamine 1-phosphate -> N-Acetyl-D-glucosamine 1-phosphate + CoA + H+  (cytosol)
   Genes: 1005450.3.4707_5_4.peg
   MetaNetX MNXR2417

5. glutamine synthetase (uaaAgld) (GLNSP1), EC 6.3.1.2
   ATP + Ammonium + Undecaprenyl-diphospho-N-acetylmuramoyl-(N-acetylglucosamine)-L-alanyl-D-glutamyl-L-lysyl-D-alanyl-D-alanine -> ADP + H+ + phosphate + Undecaprenyl-diphospho-N-acetylmuramoyl-(N-acetylglucosamine)-L-alanyl-D-glutaminyl-L-lysyl-D-alanyl-D-alanine  (cytosol)
   Genes: BC29_RS02290
   MetaNetX MNXR83019

6. 3-hydroxybutyryl-CoA dehydrogenase (HBCD), EC 1.1.1.157
   3-hydroxyadipyl-CoA + NAD+ -> 2 H+ + NADH + 3-Oxoadipyl-CoA  (cytosol)

7. Hexadecanoyl(palmitoyl)-glycerol-3-phosphate O-acyltransferase (HDG3PACT)
   Glycerol 3-phosphate + fa6coa,Iso-C16:0 CoA Isohexadecanoyl-CoA <-> 1-hexadecanoyl-sn-glycerol 3-phosphate + CoA  (cytosol)
   Genes: (WP_001272796.1 or BC29_RS01410) or (BC29_RS17345 and BC29_RS06485)
   MetaNetX MNXR80496

8. phosphoglucosamine mutase (PGAMT), EC 5.4.2.10
   D-Glucosamine 1-phosphate <-> D-Glucosamine 6-phosphate  (cytosol)
   Genes: 1005450.3.4054_3.peg
   MetaNetX MNXR4183

9. Stearoyl-glycerol-3-phosphate O-acyltransferase (SGAT)
   Glycerol 3-phosphate + Stearoyl-CoA (n-C18:0CoA) -> 1-octadecanoyl-sn-glycerol 3-phosphate + CoA  (cytosol)
   Genes: (BC29_RS01410 or WP_001272796.1) or (BC29_RS06485 and BC29_RS17345)
   MetaNetX MNXR92341

10. Tetradecanoyl-CoA(myristoyl)-glycerol-3-phosphate O-acyltransferase (TDG3PACT)
   Glycerol 3-phosphate + Tetradecanoyl-CoA (n-C14:0CoA) <-> 1-tetradecanoyl-sn-glycerol 3-phosphate + CoA  (cytosol)
   Genes: (WP_001272796.1 or BC29_RS01410) or (BC29_RS17345 and BC29_RS06485)
   MetaNetX MNXR28660

11. dTDP-4-amino-4,6-dideoxy-D-glucose transaminase (TDPAGTA), EC 2.6.1.59
   dTDP-4-dehydro-6-deoxy-alpha-D-glucose(2-) + L-glutamate -> 2-Oxoglutarate + dTDP-4-amino-4,6-dideoxy-D-galactose  (cytosol)
   Genes: BC29_RS02640
   MetaNetX MNXR76035

12. dTDP-4-amino-4,6-dideoxy-D-glucose acetyltransferase (TDPADGAT), EC 2.3.1.210
   Acetyl-CoA + dTDP-4-amino-4,6-dideoxy-D-galactose -> CoA + dTDP-4-acetamido-4,6-dideoxy-D-galactose + H+  (cytosol)
   Genes: BC29_RS02645
   MetaNetX MNXR94268

13. DTDP-4-Dehydrorhamnose 3, 5-Epimerase (TDPDRE), EC 5.1.3.13
   dTDP-4-dehydro-6-deoxy-alpha-D-glucose(2-) -> dTDP-4-dehydro-6-deoxy-L-mannose(2-)  (cytosol)
   MetaNetX MNXR74752

14. myristoyl-lipoteichoic acid synthesis (n=24), linked, N-acetylglucosamine substituted (TECA5S140), EC 2.7.8.-
   Myristoyllipoteichoic acid (n=24), linked, unsubstituted + 24 UDP-N-acetyl-alpha-D-glucosamine(2-) <-> 24 H+ + Myristoyllipoteichoic acid (n=24), linked, N-acetyl-D-glucosamine + 24 UDP  (cytosol)
   Genes: BC29_RS02675
   MetaNetX MNXR67455

15. palmitoyl-lipoteichoic acid synthesis (n=24), linked, N-acetylglucosamine substituted (TECA5S160), EC 2.7.8.-
   Palmitoyllipoteichoic acid (n=24), linked, unsubstituted + 24 UDP-N-acetyl-alpha-D-glucosamine(2-) <-> 24 H+ + Palmitoyllipoteichoic acid (n=24), linked, N-acetyl-D-glucosamine + 24 UDP  (cytosol)
   Genes: BC29_RS02675
   MetaNetX MNXR67454

16. stearoyl-lipoteichoic acid synthesis (n=24), linked, N-acetylglucosamine substituted (TECA5S180), EC 2.7.8.-
   Stearoyllipoteichoic acid (n=24), linked, unsubstituted + 24 UDP-N-acetyl-alpha-D-glucosamine(2-) <-> 24 H+ + Stearoyllipoteichoic acid (n=24), linked, N-acetyl-D-glucosamine + 24 UDP  (cytosol)
   Genes: BC29_RS02675
   MetaNetX MNXR67456

17. anteisopentadecanoyl-lipoteichoic acid synthesis (n=24), linked, N-acetylglucosamine substituted (TECA5SAI15), EC 2.7.8.-
   Anteisopentadecanoyllipoteichoic acid (n=24), linked, unsubstituted + 24 UDP-N-acetyl-alpha-D-glucosamine(2-) <-> Anteisopentadecanoyllipoteichoic acid (n=24), linked, N-acetyl-D-glucosamine + 24 H+ + 24 UDP  (cytosol)
   Genes: BC29_RS02675
   MetaNetX MNXR67461

18. anteisoheptadecanoyl-lipoteichoic acid synthesis (n=24), linked, N-acetylglucosamine substituted (TECA5SAI17), EC 2.7.8.-
   Anteisoheptadecanoyllipoteichoic acid (n=24), linked, unsubstituted + 24 UDP-N-acetyl-alpha-D-glucosamine(2-) <-> Anteisoheptadecanoyllipoteichoic acid (n=24), linked, N-acetyl-D-glucosamine + 24 H+ + 24 UDP  (cytosol)
   Genes: BC29_RS02675
   MetaNetX MNXR67458

19. isotetradecanoyl-lipoteichoic acid synthesis (n=24), linked, N-acetylglucosamine substituted (TECA5SI14), EC 2.7.8.-
   Isotetradecanoyllipoteichoic acid (n=24), linked, unsubstituted + 24 UDP-N-acetyl-alpha-D-glucosamine(2-) <-> 24 H+ + Isotetradecanoyllipoteichoic acid (n=24), linked, N-acetyl-D-glucosamine + 24 UDP  (cytosol)
   Genes: BC29_RS02675
   MetaNetX MNXR67459

20. isopentadecanoyl-lipoteichoic acid synthesis (n=24), linked, N-acetylglucosamine substituted (TECA5SI15), EC 2.7.8.-
   Isopentadecanoyllipoteichoic acid (n=24), linked, unsubstituted + 24 UDP-N-acetyl-alpha-D-glucosamine(2-) <-> 24 H+ + Isopentadecanoyllipoteichoic acid (n=24), linked, N-acetyl-D-glucosamine + 24 UDP  (cytosol)
   Genes: BC29_RS02675
   MetaNetX MNXR67460

21. isohexadecanoyl-lipoteichoic acid synthesis (n=24), linked, N-acetylglucosamine substituted (TECA5SI16), EC 2.7.8.-
   Isohexadecanoyllipoteichoic acid (n=24), linked, unsubstituted + 24 UDP-N-acetyl-alpha-D-glucosamine(2-) <-> 24 H+ + Isohexadecanoyllipoteichoic acid (n=24), linked, N-acetyl-D-glucosamine + 24 UDP  (cytosol)
   Genes: BC29_RS02675
   MetaNetX MNXR67462

22. isoheptadecanoyl-lipoteichoic acid synthesis (n=24), linked, N-acetylglucosamine substituted (TECA5SI17), EC 2.7.8.-
   Isoheptadecanoyllipoteichoic acid (n=24), linked, unsubstituted + 24 UDP-N-acetyl-alpha-D-glucosamine(2-) <-> 24 H+ + Isoheptadecanoyllipoteichoic acid (n=24), linked, N-acetyl-D-glucosamine + 24 UDP  (cytosol)
   Genes: BC29_RS02675
   MetaNetX MNXR67457

23. UDP-N-acetylenolpyruvoylglucosamine reductase (UAPGR), EC 1.1.1.158
   H+ + NADPH + UDP-N-acetyl-3-O-(1-carboxyvinyl)-D-glucosamine -> NADP+ + UDP-N-acetylmuramate  (cytosol)
   Genes: BC29_RS01755 or WP_001016661.1
   MetaNetX MNXR55988

24. UDP-N-acetylmuramoyl-L-alanine synthetase (UAMAS), EC 6.3.2.8
   L-alanine + ATP + UDP-N-acetylmuramate -> ADP + H+ + phosphate + UDP-N-acetylmuramoyl-L-alanine  (cytosol)
   Genes: BC29_RS23345 or (WP_000919231.1 or WP_000044849.1)
   MetaNetX MNXR55986

25. UDP-N-acetylmuramoyl-L-alanyl-D-glutamate synthetase (UAMAGS), EC 6.3.2.9
   ATP + D-Glutamate + UDP-N-acetylmuramoyl-L-alanine -> ADP + H+ + phosphate + UDP-N-acetylmuramoyl-L-alanyl-D-glutamate  (cytosol)
   Genes: BC29_RS23360
   MetaNetX MNXR5205

26. UDP-N-acetylmuramoyl-L-alanyl-D-glutamate:L-lysine ligase (AMAGLL)
   ATP + L-lysine + UDP-N-acetylmuramoyl-L-alanyl-D-glutamate <-> ADP + H+ + phosphate + UDP-N-acetylmuramoyl-L-alanyl-alpha-D-glutamyl-L-lysine  (cytosol)
   Genes: BC29_RS07195 or WP_000192748.1

27. UDP-N-acetylmuramoyl-L-alanyl-D-glutamyl-meso-2,6-diaminopimelate synthetase (UAAGDS), EC 6.3.2.13
   meso-2,6-Diaminoheptanedioate + ATP + UDP-N-acetylmuramoyl-L-alanyl-D-glutamate -> ADP + H+ + phosphate + UDP-N-acetylmuramoyl-L-alanyl-D-gamma-glutamyl-meso-2,6-diaminopimelate  (cytosol)
   Genes: BC29_RS23375
   MetaNetX MNXR5186

28. UDP-N-acetylmuramoyl-L-alanyl-D-glutamyl-meso-2,6-diaminopimeloyl-D-alanyl-D-alanine synthetase (UGMDDS), EC 6.3.2.15
   D-Alanyl-D-alanine + ATP + UDP-N-acetylmuramoyl-L-alanyl-D-gamma-glutamyl-meso-2,6-diaminopimelate -> ADP + H+ + phosphate + UDP-N-acetylmuramoyl-L-alanyl-D-glutamyl-meso-2,6-diaminopimeloyl-D-alanyl-D-alanine  (cytosol)
   MetaNetX MNXR5251

29. phospho-N-acetylmuramoyl-pentapeptide-transferase (meso-2,6-diaminopimelate) (PAPPT3), EC 2.7.8.13
   Undecaprenyl phosphate + UDP-N-acetylmuramoyl-L-alanyl-D-glutamyl-meso-2,6-diaminopimeloyl-D-alanyl-D-alanine -> Undecaprenyl-diphospho-N-acetylmuramoyl-L-alanyl-D-glutamyl-meso-2,6-diaminopimeloyl-D-alanyl-D-alanine + UMP  (cytosol)
   Genes: WP_000964134.1 or BC29_RS23365
   MetaNetX MNXR4101

30. UDP-N-acetylglucosamine-N-acetylmuramyl-(pentapeptide)pyrophosphoryl-undecaprenol N-acetylglucosamine transferase (UAGPT3), EC 2.4.1.227
   UDP-N-acetyl-alpha-D-glucosamine(2-) + Undecaprenyl-diphospho-N-acetylmuramoyl-L-alanyl-D-glutamyl-meso-2,6-diaminopimeloyl-D-alanyl-D-alanine -> H+ + Undecaprenyl-diphospho-N-acetylmuramoyl-(N-acetylglucosamine)-L-ala-D-glu-meso-2,6-diaminopimeloyl-D-ala-D-ala + UDP  (cytosol)
   Genes: BC29_RS23350 or WP_001275836.1
   MetaNetX MNXR55985

31. glutamine synthetase (uaagmda) (GLNSP3), EC 6.3.1.2
   ATP + Ammonium + Undecaprenyl-diphospho-N-acetylmuramoyl-(N-acetylglucosamine)-L-ala-D-glu-meso-2,6-diaminopimeloyl-D-ala-D-ala -> ADP + H+ + phosphate + Undecaprenyl-diphospho-N-acetylmuramoyl-(N-acetylglucosamine)-L-alanyl-D-glutaminyl-meso-2,6-diaminopimeloyl-D-alanyl-D-alanine  (cytosol)
   Genes: BC29_RS02290
   MetaNetX MNXR83021

32. Peptidoglycan subunit synthesis (PEPGLY)
   Peptidoglycan polymer (n-1 subunits) + H+ + Undecaprenyl-diphospho-N-acetylmuramoyl-(N-acetylglucosamine)-L-ala-D-glu-meso-2,6-diaminopimeloyl-D-ala-D-ala -> Peptidoglycan polymer (n subunits) + CO2 + Undecaprenyl diphosphate  (cytosol)
   Genes: BC29_RS23075 or BC29_RS05025
   MetaNetX MNXR67415

33. undecaprenyl-diphosphatase (UDCPDP), EC 3.6.1.27
   H2O + Undecaprenyl diphosphate -> H+ + phosphate + Undecaprenyl phosphate  (cytosol)
   Genes: BC29_RS06495 or WP_001281927.1 or WP_001301859.1
   MetaNetX MNXR55989

34. UDP-N-acetylglucosamine:undecaprenylphosphate N-acetylglucosamine -1-phosphate transferase (ACGAMT), EC 2.7.8.33
   UDP-N-acetyl-alpha-D-glucosamine(2-) + Undecaprenyl phosphate -> UMP + Undecaprenyl diphospho N-acetyl-glucosamine  (cytosol)
   Genes: BC29_RS02675
   MetaNetX MNXR81467

35. phospho-N-acetylmuramoyl-pentapeptide-transferase (gamma-glutamate) (PAPPT2), EC 2.7.8.13
   UDP-N-acetylmuramoyl-L-alanyl-gamma-D-glutamyl-L-lysyl-D-alanyl-D-alanine + Undecaprenyl phosphate -> Undecaprenyl-diphospho-N-acetylmuramoyl-L-alanyl-gamma-D-glutamyl-L-lysyl-D-alanyl-D-alanine + UMP  (cytosol)
   Genes: BC29_RS23365 or WP_000964134.1
   MetaNetX MNXR55822

36. UDP-N-acetylglucosamine-N-acetylmuramyl-(pentapeptide)pyrophosphoryl-undecaprenol N-acetylglucosamine transferase (UAGPT2), EC 2.4.1.227
   Undecaprenyl-diphospho-N-acetylmuramoyl-L-alanyl-gamma-D-glutamyl-L-lysyl-D-alanyl-D-alanine + UDP-N-acetyl-alpha-D-glucosamine(2-) -> H+ + Undecaprenyl-diphospho-N-acetylmuramoyl-(N-acetylglucosamine)-L-alanyl-gamma-D-glutamyl-L-lysyl-D-alanyl-D-alanine + UDP  (cytosol)
   Genes: BC29_RS23350 or WP_001275836.1
   MetaNetX MNXR55984

37. glutamine synthetase (uaaGgla) (GLNSP2), EC 6.3.1.2
   ATP + Ammonium + Undecaprenyl-diphospho-N-acetylmuramoyl-(N-acetylglucosamine)-L-alanyl-gamma-D-glutamyl-L-lysyl-D-alanyl-D-alanine -> ADP + H+ + phosphate + Undecaprenyl-diphospho-N-acetylmuramoyl-(N-acetylglucosamine)-L-alanyl-D-isoglutaminyl-L-lysyl-D-alanyl-D-alanine  (cytosol)
   Genes: BC29_RS02290
   MetaNetX MNXR83020

38. Undecaprenyl diphosphate synthase (UDCPDPS), EC 2.5.1.31
   Farnesyl diphosphate + 8 Isopentenyl diphosphate -> 8 Diphosphate + Undecaprenyl diphosphate  (cytosol)
   Genes: BC29_RS22960
   MetaNetX MNXR55990

39. URFGTT, EC 2.1.1.-
   2-Octaprenyl-6-methoxy-1,4-benzoquinone + S-Adenosyl-L-methionine -> 2-Octaprenyl-3-methyl-6-methoxy-1,4-benzoquinone + S-Adenosyl-L-homocysteine + H+  (cytosol)
   Genes: 1005450.3.4834_13.peg
   MetaNetX MNXR56039

Genes: BC29_RS02675, BC29_RS07195, WP_000192748.1, WP_000964134.1, BC29_RS23365, BC29_RS09220, WP_000769961.1, BC29_RS09225, BC29_RS16770, WP_000423729.1, BC29_RS05120, 1005450.3.4707_5_4.peg, BC29_RS02290, WP_001272796.1, BC29_RS01410, BC29_RS17345, BC29_RS06485, BC29_RS23075, BC29_RS05025, 1005450.3.4054_3.peg, BC29_RS02645, BC29_RS02640, BC29_RS23375, BC29_RS23350, WP_001275836.1, BC29_RS23360, BC29_RS23345, WP_000919231.1, WP_000044849.1, BC29_RS01755, WP_001016661.1, BC29_RS06495, WP_001281927.1, WP_001301859.1, BC29_RS22960, 1005450.3.4834_13.peg